Alanine, aspartate and glutamate metabolism in Lactiplantibacillus plantarum
Subsystem of Lactobacillus plantarum strain dm (Tjmoutinho/Lactobacillus), a genome-scale metabolic model of Lactiplantibacillus plantarum. It holds 14 reactions and 19 genes.
The model file names no subsystems; reactions are grouped by the subsystem or pathway that their identifiers have in BiGG, VMH, KEGG or MetaCyc, so a group may be only a fragment of its pathway.

reaction | equation | compartment | EC | gene rule | PMID
rxn00509_c: Succinate-semialdehyde:NADP+ oxidoreductase | H2O + NADP + 4-Oxobutanoate → NADPH + Succinate + 2 H+ | cytosol | 1.2.1.16, 1.2.1.79 | 1590_._552_._peg_._2771 | -
rxn00345_c: N-Acetyl-L-aspartate amidohydrolase | H2O + N-Acetyl-L-aspartate ⇌ Acetate + L-Aspartate | cytosol | 3.5.1.15 | 1590_._552_._peg_._3192 | -
rxn00416_c: L-aspartate:L-glutamine amido-ligase (AMP-forming) | H2O + ATP + L-Aspartate + L-Glutamine → PPi + AMP + L-Glutamate + 2 H+ + L-Asparagine | cytosol | 6.3.5.4 | 1590_._552_._peg_._1409 | -
rxn00187_c: L-Glutamate:ammonia ligase (ADP-forming) | ATP + NH3 + L-Glutamate → ADP + Phosphate + L-Glutamine + H+ | cytosol | 6.3.1.2 | 1590_._552_._peg_._424 | -
rxn00184_c: L-Glutamate:NADP+ oxidoreductase (deaminating) | H2O + NADP + L-Glutamate ⇌ NADPH + NH3 + 2-Oxoglutarate + H+ | cytosol | 1.4.1.3, 1.4.1.4 | 1590_._552_._peg_._94 | -
rxn00260_c: L-Aspartate:2-oxoglutarate aminotransferase | 2-Oxoglutarate + L-Aspartate ⇌ L-Glutamate + Oxaloacetate | cytosol | 2.6.1.1 | 1590_._552_._peg_._1512 or 1590_._552_._peg_._200 or 1590_._552_._peg_._293 or 1590_._552_._peg_._295 or 1590_._552_._peg_._3135 or 1590_._552_._peg_._3136 or 1590_._552_._peg_._571 | -
rxn00194_c: L-glutamate 1-carboxy-lyase (4-aminobutanoate-forming) | L-Glutamate + H+ → CO2 + GABA | cytosol | 4.1.1.15 | 1590_._552_._peg_._2498 | -
rxn00342_c: L-Asparagine amidohydrolase | H2O + L-Asparagine → NH3 + L-Aspartate | cytosol | 3.5.1.1, 3.5.1.38 | 1590_._552_._peg_._3088 | -
rxn00340_c: L-Aspartate:ammonia ligase (AMP-forming) | ATP + NH3 + L-Aspartate → PPi + AMP + 2 H+ + L-Asparagine | cytosol | 6.3.1.1, 6.3.5.4 | 1590_._552_._peg_._1430 | -
rxn01434_c: L-Citrulline:L-aspartate ligase (AMP-forming) | ATP + L-Aspartate + Citrulline ⇌ PPi + AMP + 2 H+ + L-Argininosuccinate | cytosol | 6.3.4.5 | 1590_._552_._peg_._1599 | -
rxn00802_c: 2-(Nomega-L-arginino)succinate arginine-lyase (fumarate-forming) | L-Argininosuccinate ⇌ L-Arginine + Fumarate | cytosol | 4.3.2.1 | 1590_._552_._peg_._1598 | -
rxn00347_c: L-Aspartate ammonia-lyase | L-Aspartate ⇌ NH3 + Fumarate | cytosol | 3.5.1.38, 4.3.1.1 | 1590_._552_._peg_._3005 | -
rxn00508_c: Succinate-semialdehyde:NAD+ oxidoreductase | H2O + NAD + 4-Oxobutanoate → NADH + Succinate + 2 H+ | cytosol | 1.2.1.16, 1.2.1.24 | 1590_._552_._peg_._2771 | -
rxn00113_c: Carbon-dioxide:ammonia ligase (ADP-forming,carbamate-phosphorylating) | H2O + 2 ATP + CO2 + NH3 ⇌ 2 ADP + Phosphate + 3 H+ + Carbamoylphosphate | cytosol | 6.3.4.16, 6.3.4.16- | 1590_._552_._peg_._1809 | -